AGORA 1.03 Anaerococcus vaginalis ATCC 51170: Nucleotide salvage pathway
Organism: Anaerococcus vaginalis ATCC 51170
4 reactions and 4 genes.

- Adenine + 5-Phospho-alpha-D-ribose 1-diphosphate → AMP + Diphosphate in the cytosol. Adenine Phosphoribosyltransferase (EC 2.4.2.7, 2.4.2.8), encoded by g.2788.peg.1 or g.2788.peg.73.
- Guanine + 5-Phospho-alpha-D-ribose 1-diphosphate → GMP + Diphosphate in the cytosol. Guanine Phosphoribosyltransferase (EC 2.4.2.22, 2.4.2.7, 2.4.2.8), encoded by g.2788.peg.342.
- Hypoxanthine + 5-Phospho-alpha-D-ribose 1-diphosphate → IMP + Diphosphate in the cytosol. Hypoxanthine Phosphoribosyltransferase (Hypoxanthine) (EC 2.4.2.8), encoded by g.2788.peg.342.
- 5-Phospho-alpha-D-ribose 1-diphosphate + uracil → Diphosphate + UMP in the cytosol. uracil phosphoribosyltransferase (EC 2.4.2.9), encoded by g.2788.peg.446 and unknown gene.

Genes: g.2788.peg.1, g.2788.peg.73, g.2788.peg.342, g.2788.peg.446